Transport, extracellular in Raoultella planticola ATCC 33531 (part 1 of 2)
Subsystem of AGORA 1.03 Raoultella planticola ATCC 33531, a genome-scale metabolic model of Raoultella planticola ATCC 33531. It holds 250 reactions and 345 genes.

1. S-Propane-1,2-diol facilitated transport (12PPDt)
   (S)-propane-1,2-diol [extracellular space] ⇌ (S)-propane-1,2-diol [cytosol]

2. meso-2,6-Diaminoheptanedioate transport via proton symport, reversible (26DAPt2r)
   meso-2,6-Diaminoheptanedioate [extracellular space] + H+ [extracellular space] ⇌ meso-2,6-Diaminoheptanedioate [cytosol] + H+ [cytosol]

3. 2-Hydroxyphenylacetate transport in via proton symport reversible (2HYOXPLACt2r)
   2-Hydroxyphenylacetate [extracellular space] + H+ [extracellular space] ⇌ 2-Hydroxyphenylacetate [cytosol] + H+ [cytosol]

4. 3-Hydroxyphenylacetate transport in via proton symport reversible (33HPHACt2r)
   3-Hydroxyphenylacetate [extracellular space] + H+ [extracellular space] ⇌ 3-Hydroxyphenylacetate [cytosol] + H+ [cytosol]

5. (3,4-dihydroxyphenyl)acetate transport in via proton symport reversible (34DHPHAt2r)
   (3,4-dihydroxyphenyl)acetate [extracellular space] + H+ [extracellular space] ⇌ (3,4-dihydroxyphenyl)acetate [cytosol] + H+ [cytosol]

6. L-Dopa transport in via proton symport (34DHPHEt2)
   L-dopa [extracellular space] + H+ [extracellular space] → L-dopa [cytosol] + H+ [cytosol]

7. 3-hydroxycinnamic acid transport in via proton symport reversible (3HCINNMt2r)
   3-hydroxycinnamic acid [extracellular space] + H+ [extracellular space] ⇌ 3-hydroxycinnamic acid [cytosol] + H+ [cytosol]

8. 3-Methyl-2-oxopentanoate transport via proton symport reversible (3MOPt2r)
   3-methyl-2-oxopentanoate [extracellular space] + H+ [extracellular space] ⇌ 3-methyl-2-oxopentanoate [cytosol] + H+ [cytosol]

9. 4-aminobenzoic acid transport via proton symport (4ABZt2)
   4-Aminobenzoate [extracellular space] + H+ [extracellular space] → 4-Aminobenzoate [cytosol] + H+ [cytosol]

10. 4-Hydroxybenzoate transport via proton symport (4HBZt2)
   4-hydroxybenzoate [extracellular space] + H+ [extracellular space] ⇌ 4-hydroxybenzoate [cytosol] + H+ [cytosol]

11. (4-hydroxyphenyl)acetaldehyde transport in via proton symport reversible (4HOXPACDt2r)
   (4-hydroxyphenyl)acetaldehyde [extracellular space] + H+ [extracellular space] ⇌ (4-hydroxyphenyl)acetaldehyde [cytosol] + H+ [cytosol]

12. L-Dopa transport in via proton symport (5HTRPt2)
   5-hydroxy-L-tryptophan [extracellular space] + H+ [extracellular space] → 5-hydroxy-L-tryptophan [cytosol] + H+ [cytosol]

13. Acetaldehyde Reversible Transport (ACALDt)
   acetaldehyde [extracellular space] ⇌ acetaldehyde [cytosol]

14. acgam[c] transport via proton symport (ACGAMtr2)
   N-acetyl-D-glucosamine [extracellular space] + H+ [extracellular space] ⇌ N-acetyl-D-glucosamine [cytosol] + H+ [cytosol]

15. N-Acetyl-D-glucosamine transport via PEP:Pyr PTS (ACGApts)
   N-acetyl-D-glucosamine [extracellular space] + Phosphoenolpyruvate [cytosol] → N-acetyl-D-glucosamine 6-phosphate(2-) [cytosol] + pyruvate [cytosol]
   Genes: g.242501.CDS.4923 and unknown gene and g.242501.CDS.4923 and (g.242501.CDS.2024 or g.242501.CDS.4561)

16. R acetoin diffusion (ACTNdiff)
   (R)-Acetoin [extracellular space] ⇌ (R)-Acetoin [cytosol]

17. Acetate Reversible Transport via Proton Symport (ACt2r)
   acetate [extracellular space] + H+ [extracellular space] ⇌ acetate [cytosol] + H+ [cytosol]

18. Adenosine Transport Cnt3 (ADNCNT3tc)
   Adenosine [extracellular space] + H+ [extracellular space] ⇌ Adenosine [cytosol] + H+ [cytosol]
   Genes: g.242501.CDS.2622 or (g.242501.CDS.1626 or g.242501.CDS.4648)

19. Adenosylcobalamin transport via ABC system (ADOCBLabc)
   Adenosylcobalamin [extracellular space] + ATP [cytosol] + H2O [cytosol] → Adenosylcobalamin [cytosol] + ADP [cytosol] + H+ [cytosol] + phosphate [cytosol]
   Genes: g.242501.CDS.3198 and g.242501.CDS.3723 and g.242501.CDS.161

20. 2-oxoglutarate reversible transport via symport (AKGt2r)
   2-Oxoglutarate [extracellular space] + H+ [extracellular space] ⇌ 2-Oxoglutarate [cytosol] + H+ [cytosol]
   Genes: (g.242501.CDS.3908 or g.242501.CDS.4556) or g.242501.CDS.2032

21. L-alanyl-L-aspartate transport via ABC system (ALAASPabc)
   L-alanyl-L-aspartate [extracellular space] + ATP [cytosol] + H2O [cytosol] → ADP [cytosol] + L-alanyl-L-aspartate [cytosol] + H+ [cytosol] + phosphate [cytosol]
   Genes: (g.242501.CDS.3593 or g.242501.CDS.4235 or g.242501.CDS.3756) or (g.242501.CDS.3453 or g.242501.CDS.2333 or g.242501.CDS.3258) or (g.242501.CDS.2434 or g.242501.CDS.4507 or g.242501.CDS.1595 or g.242501.CDS.4373 or g.242501.CDS.3667 or g.242501.CDS.3160 or g.242501.CDS.3944) or (g.242501.CDS.2983 or g.242501.CDS.4571 or g.242501.CDS.5193 or g.242501.CDS.3103)

22. L-alanyl-L-glutamine transport via ABC system (ALAGLNabc)
   L-alanyl-L-glutamine [extracellular space] + ATP [cytosol] + H2O [cytosol] → ADP [cytosol] + L-alanyl-L-glutamine [cytosol] + H+ [cytosol] + phosphate [cytosol]
   Genes: (g.242501.CDS.3593 or g.242501.CDS.4235 or g.242501.CDS.3756) or (g.242501.CDS.3258 or g.242501.CDS.2333 or g.242501.CDS.3453) or (g.242501.CDS.2434 or g.242501.CDS.4507 or g.242501.CDS.1595 or g.242501.CDS.4373 or g.242501.CDS.3667 or g.242501.CDS.3160 or g.242501.CDS.3944) or (g.242501.CDS.2983 or g.242501.CDS.4571 or g.242501.CDS.5193 or g.242501.CDS.3103)

23. L-alanyl-L-glutamate transport via ABC system (ALAGLUabc)
   L-alanyl-L-glutamate [extracellular space] + ATP [cytosol] + H2O [cytosol] → ADP [cytosol] + L-alanyl-L-glutamate [cytosol] + H+ [cytosol] + phosphate [cytosol]
   Genes: (g.242501.CDS.3593 or g.242501.CDS.4235 or g.242501.CDS.3756) or (g.242501.CDS.2333 or g.242501.CDS.3453 or g.242501.CDS.3258) or (g.242501.CDS.3944 or g.242501.CDS.3160 or g.242501.CDS.4373 or g.242501.CDS.3667 or g.242501.CDS.4507 or g.242501.CDS.1595 or g.242501.CDS.2434) or (g.242501.CDS.5193 or g.242501.CDS.3103 or g.242501.CDS.2983 or g.242501.CDS.4571)

24. L-alanylglycine transport via ABC system (ALAGLYabc)
   L-alanylglycine [extracellular space] + ATP [cytosol] + H2O [cytosol] → ADP [cytosol] + L-alanylglycine [cytosol] + H+ [cytosol] + phosphate [cytosol]
   Genes: (g.242501.CDS.4235 or g.242501.CDS.3593 or g.242501.CDS.3756) or (g.242501.CDS.3453 or g.242501.CDS.2333 or g.242501.CDS.3258) or (g.242501.CDS.2434 or g.242501.CDS.4507 or g.242501.CDS.1595 or g.242501.CDS.4373 or g.242501.CDS.3667 or g.242501.CDS.3160 or g.242501.CDS.3944) or (g.242501.CDS.3103 or g.242501.CDS.5193 or g.242501.CDS.4571 or g.242501.CDS.2983)

25. L-alanyl-L-histidine transport via ABC system (ALAHISabc)
   L-alanyl-L-histidine [extracellular space] + ATP [cytosol] + H2O [cytosol] → ADP [cytosol] + L-alanyl-L-histidine [cytosol] + H+ [cytosol] + phosphate [cytosol]
   Genes: (g.242501.CDS.3756 or g.242501.CDS.4235 or g.242501.CDS.3593) or (g.242501.CDS.3258 or g.242501.CDS.3453 or g.242501.CDS.2333) or (g.242501.CDS.4507 or g.242501.CDS.1595 or g.242501.CDS.2434 or g.242501.CDS.3160 or g.242501.CDS.3944 or g.242501.CDS.4373 or g.242501.CDS.3667) or (g.242501.CDS.3103 or g.242501.CDS.5193 or g.242501.CDS.4571 or g.242501.CDS.2983)

26. L-alanyl-L-leucine transport via ABC system (ALALEUabc)
   L-alanyl-L-leucine [extracellular space] + ATP [cytosol] + H2O [cytosol] → ADP [cytosol] + L-alanyl-L-leucine [cytosol] + H+ [cytosol] + phosphate [cytosol]
   Genes: (g.242501.CDS.4235 or g.242501.CDS.3593 or g.242501.CDS.3756) or (g.242501.CDS.3453 or g.242501.CDS.2333 or g.242501.CDS.3258) or (g.242501.CDS.1595 or g.242501.CDS.4507 or g.242501.CDS.2434 or g.242501.CDS.3944 or g.242501.CDS.3160 or g.242501.CDS.3667 or g.242501.CDS.4373) or (g.242501.CDS.5193 or g.242501.CDS.3103 or g.242501.CDS.2983 or g.242501.CDS.4571)

27. L-alanyl-L-threonine transport via ABC system (ALATHRabc)
   L-alanyl-L-threonine [extracellular space] + ATP [cytosol] + H2O [cytosol] → ADP [cytosol] + L-alanyl-L-threonine [cytosol] + H+ [cytosol] + phosphate [cytosol]
   Genes: (g.242501.CDS.3756 or g.242501.CDS.3593 or g.242501.CDS.4235) or (g.242501.CDS.2333 or g.242501.CDS.3453 or g.242501.CDS.3258) or (g.242501.CDS.3944 or g.242501.CDS.3160 or g.242501.CDS.3667 or g.242501.CDS.4373 or g.242501.CDS.1595 or g.242501.CDS.4507 or g.242501.CDS.2434) or (g.242501.CDS.4571 or g.242501.CDS.2983 or g.242501.CDS.3103 or g.242501.CDS.5193)

28. L-Alanine Reversible Transport via Proton Symport (ALAt2r)
   L-alanine [extracellular space] + H+ [extracellular space] ⇌ L-alanine [cytosol] + H+ [cytosol]
   Genes: g.242501.CDS.907

29. Allatoin transport in via proton symport (ALLTNt2r)
   Allantoin [extracellular space] + H+ [extracellular space] ⇌ Allantoin [cytosol] + H+ [cytosol]
   Genes: (g.242501.CDS.4307 or g.242501.CDS.1166 or g.242501.CDS.3793 or g.242501.CDS.4736 or g.242501.CDS.2394) or g.242501.CDS.4669

30. arbutin transport via PEP:Pyr PTS (ARBTpts)
   Arbutin [extracellular space] + Phosphoenolpyruvate [cytosol] → Arbutin 6-phosphate [cytosol] + pyruvate [cytosol]
   Genes: g.242501.CDS.2917 and unknown gene and g.242501.CDS.2917 and g.242501.CDS.2917 and (g.242501.CDS.4561 or g.242501.CDS.2024)

31. L-arabinose transport via ABC system (ARBabc), EC 3.6.3.17
   L-arabinose [extracellular space] + ATP [cytosol] + H2O [cytosol] → ADP [cytosol] + L-arabinose [cytosol] + H+ [cytosol] + phosphate [cytosol]
   Genes: g.242501.CDS.2531 or (g.242501.CDS.1668 or g.242501.CDS.2065) or g.242501.CDS.2210 or g.242501.CDS.2076

32. L-arabinose transport via proton symport (ARBt2r)
   L-arabinose [extracellular space] + H+ [extracellular space] ⇌ L-arabinose [cytosol] + H+ [cytosol]
   Genes: g.242501.CDS.3233 or g.242501.CDS.1681 or g.242501.CDS.958

33. L-arginine transport via ABC system (ARGabc), EC 3.6.3.21
   L-argininium(1+) [extracellular space] + ATP [cytosol] + H2O [cytosol] → ADP [cytosol] + L-argininium(1+) [cytosol] + H+ [cytosol] + phosphate [cytosol]
   Genes: g.242501.CDS.4777 or (g.242501.CDS.4064 or g.242501.CDS.2302) or g.242501.CDS.4598 or g.242501.CDS.3953

34. Y+Lat2 Utilized Transport (r1667)
   L-argininium(1+) [extracellular space] + Ornithine [cytosol] ⇌ L-argininium(1+) [cytosol] + Ornithine [extracellular space]
   Genes: g.242501.CDS.3377

35. ornithine transport via ABC system (ORNabc), EC 3.6.3.21
   ATP [cytosol] + H2O [cytosol] + Ornithine [extracellular space] → ADP [cytosol] + H+ [cytosol] + Ornithine [cytosol] + phosphate [cytosol]
   Genes: g.242501.CDS.2713 or g.242501.CDS.3781

36. L arginine transport in via proton symport (ARGt2)
   L-argininium(1+) [extracellular space] + H+ [extracellular space] → L-argininium(1+) [cytosol] + H+ [cytosol]

37. L-asparagine reversible transport via proton symport (ASNt2r)
   L-asparagine [extracellular space] + H+ [extracellular space] ⇌ L-asparagine [cytosol] + H+ [cytosol]

38. arsenite transport via diffusion (ASO3t)
   arsenite [extracellular space] ⇌ arsenite [cytosol]
   Genes: g.242501.CDS.1422 or g.242501.CDS.3374

39. Arsenate transport via permease (ASO4t)
   arsenate [extracellular space] ⇌ arsenate [cytosol]
   Genes: g.242501.CDS.3374 or g.242501.CDS.1422

40. L-aspartate transport via ABC system (ASPabc), EC 3.6.3.21
   L-aspartate(1-) [extracellular space] + ATP [cytosol] + H2O [cytosol] → ADP [cytosol] + L-aspartate(1-) [cytosol] + H+ [cytosol] + phosphate [cytosol]
   Genes: (g.242501.CDS.4707 or g.242501.CDS.2691 or g.242501.CDS.4944) and g.242501.CDS.4499 and (g.242501.CDS.2820 or g.242501.CDS.4251) and (g.242501.CDS.4611 or g.242501.CDS.2098)

41. L-aspartate transport in via proton symport (ASPt2)
   L-aspartate(1-) [extracellular space] + H+ [extracellular space] → L-aspartate(1-) [cytosol] + H+ [cytosol]

42. L-asparate transport via proton symport (3 H) (ASPt2_3)
   L-aspartate(1-) [extracellular space] + 3 H+ [extracellular space] → L-aspartate(1-) [cytosol] + 3 H+ [cytosol]
   Genes: g.242501.CDS.873 and g.242501.CDS.68

43. Transport of (R)-3-hydroxybutanoate [extraorganism-cytosol](passive) (BHBtp)
   (R)-3-hydroxybutyrate [extracellular space] ⇌ (R)-3-hydroxybutyrate [cytosol]
   Genes: g.242501.CDS.3161 or g.242501.CDS.1265

44. R R butanediol transport inout via diffusion reversible (BTDt1_RR)
   R R 2 3 Butanediol [cytosol] ⇌ R R 2 3 Butanediol [extracellular space]

45. butanesulfonate transport via ABC system (BUTSO3abc)
   ATP [cytosol] + butanesulfonate [extracellular space] + H2O [cytosol] → ADP [cytosol] + butanesulfonate [cytosol] + H+ [cytosol] + phosphate [cytosol]
   Genes: (g.242501.CDS.1382 or g.242501.CDS.4841 or g.242501.CDS.5027 or g.242501.CDS.1666) and (g.242501.CDS.4100 or g.242501.CDS.4996 or g.242501.CDS.3106) and (g.242501.CDS.3885 or g.242501.CDS.4096 or g.242501.CDS.5058)

46. Butyrate transport via proton symport (BUTt2)
   butyrate [extracellular space] + H+ [extracellular space] → butyrate [cytosol] + H+ [cytosol]

47. Calcium transport via proton antiport, irreversible (CAt4i)
   calcium(2+) [extracellular space] + H+ [cytosol] → calcium(2+) [cytosol] + H+ [extracellular space]
   Genes: g.242501.CDS.3727

48. Cob(1)alamin transport via ABC system (CBL1abc), EC 3.6.3.33
   ATP [cytosol] + Cob(I)alamin [extracellular space] + H2O [cytosol] → ADP [cytosol] + Cob(I)alamin [cytosol] + H+ [cytosol] + phosphate [cytosol]
   Genes: g.242501.CDS.3723 and g.242501.CDS.161 and g.242501.CDS.559 and g.242501.CDS.3198

49. Cob(II)alamin transport via ABC system (CBL2abc)
   ATP [cytosol] + Cob(II)alamin [extracellular space] + H2O [cytosol] → ADP [cytosol] + Cob(II)alamin [cytosol] + H+ [cytosol] + phosphate [cytosol]
   Genes: g.242501.CDS.3723 and g.242501.CDS.161 and g.242501.CDS.3198

50. cadmium transport out via ABC system (CD2abc1), EC 3.6.3.3, 3.6.3.46
   ATP [cytosol] + Cadmium [cytosol] + H2O [cytosol] → ADP [cytosol] + Cadmium [extracellular space] + H+ [cytosol] + phosphate [cytosol]
   Genes: g.242501.CDS.5179 or g.242501.CDS.1634

51. cellobiose transport via PEPPyr PTS (CELBpts)
   cellobiose [extracellular space] + Phosphoenolpyruvate [cytosol] → 6-Phospho-beta-D-glucosyl-(1,4)-D-glucose [cytosol] + pyruvate [cytosol]
   Genes: ((g.242501.CDS.774 or g.242501.CDS.2268 or g.242501.CDS.1660) and (g.242501.CDS.4365 or g.242501.CDS.1616 or g.242501.CDS.2382)) or (g.242501.CDS.918 or g.242501.CDS.3454 or g.242501.CDS.2091 or g.242501.CDS.933)

52. L-cysteinylglycine transport via ABC system (CGLYabc)
   ATP [cytosol] + L-cysteinylglycine [extracellular space] + H2O [cytosol] → ADP [cytosol] + L-cysteinylglycine [cytosol] + H+ [cytosol] + phosphate [cytosol]
   Genes: (g.242501.CDS.3593 or g.242501.CDS.4235 or g.242501.CDS.3756) or (g.242501.CDS.3453 or g.242501.CDS.2333 or g.242501.CDS.3258) or (g.242501.CDS.2434 or g.242501.CDS.4507 or g.242501.CDS.1595 or g.242501.CDS.4373 or g.242501.CDS.3667 or g.242501.CDS.3944 or g.242501.CDS.3160) or (g.242501.CDS.5193 or g.242501.CDS.3103 or g.242501.CDS.2983 or g.242501.CDS.4571)

53. choline transport via proton symport, reversible (CHLt2r)
   Choline [extracellular space] + H+ [extracellular space] ⇌ Choline [cytosol] + H+ [cytosol]
   Genes: g.242501.CDS.4179

54. CO2 Transporter via Diffusion (CO2t)
   CO2 [extracellular space] ⇌ CO2 [cytosol]
   Genes: unknown gene

55. cobalt transport in/out via permease (no H+) (COBALTt5)
   Co2+ [cytosol] ⇌ Co2+ [extracellular space]
   Genes: g.242501.CDS.3622 or g.242501.CDS.717

56. cytosine transport in via proton symport (CSNt2)
   cytosine [extracellular space] + H+ [extracellular space] → cytosine [cytosol] + H+ [cytosol]
   Genes: g.242501.CDS.4736 or g.242501.CDS.2394 or g.242501.CDS.3793 or g.242501.CDS.1166 or g.242501.CDS.4307

57. Cyanate transport via proton symport (CYNTt2)
   Cyanate [extracellular space] + H+ [extracellular space] → Cyanate [cytosol] + H+ [cytosol]
   Genes: g.242501.CDS.2495

58. L-cysteine reversible transport via proton symport (CYSt2r)
   L-cysteine [extracellular space] + H+ [extracellular space] ⇌ L-cysteine [cytosol] + H+ [cytosol]

59. Cytidine Transport in via Proton Symport, Reversible (CYTDt2r)
   Cytidine [extracellular space] + H+ [extracellular space] ⇌ Cytidine [cytosol] + H+ [cytosol]
   Genes: g.242501.CDS.2622 or (g.242501.CDS.4648 or g.242501.CDS.1626)

60. diacetyl transport out via proton antiport (DACTt3)
   Diacetyl [cytosol] + H+ [extracellular space] → Diacetyl [extracellular space] + H+ [cytosol]

61. deoxyadenosine transport in via proton symport reversible (DADNt2r)
   2-deoxyadenosine [extracellular space] + H+ [extracellular space] ⇌ 2-deoxyadenosine [cytosol] + H+ [cytosol]
   Genes: g.242501.CDS.2622 and (g.242501.CDS.4648 or g.242501.CDS.1626)

62. D-Alanine Transport via Proton Symport (DALAt2r)
   D-alanine [extracellular space] + H+ [extracellular space] ⇌ D-alanine [cytosol] + H+ [cytosol]
   Genes: (g.242501.CDS.179 or g.242501.CDS.2989) or ((g.242501.CDS.2989 or g.242501.CDS.179) and unknown gene)

63. deoxycytidine transport in via proton symport reversible (DCYTt2r)
   Deoxycytidine [extracellular space] + H+ [extracellular space] ⇌ Deoxycytidine [cytosol] + H+ [cytosol]
   Genes: g.242501.CDS.2622 or (g.242501.CDS.1626 or g.242501.CDS.4648)

64. 2-dehydro-3-deoxy-D-gluconate transport via proton symport, reversible (DDGLCNt2r)
   2-Dehydro-3-deoxy-D-gluconate [extracellular space] + H+ [extracellular space] ⇌ 2-Dehydro-3-deoxy-D-gluconate [cytosol] + H+ [cytosol]
   Genes: g.242501.CDS.565

65. deoxyguanosine transport in via proton symport (DGSNt2)
   Deoxyguanosine [extracellular space] + H+ [extracellular space] → Deoxyguanosine [cytosol] + H+ [cytosol]
   Genes: g.242501.CDS.2622 or (g.242501.CDS.4648 or g.242501.CDS.1626)

66. 2,3-dihydroxicinnamic acid transport in via proton symport reversible (DHCINNMt2r)
   2,3-dihydroxicinnamic acid [extracellular space] + H+ [extracellular space] ⇌ 2,3-dihydroxicinnamic acid [cytosol] + H+ [cytosol]

67. 3-(2,3-Dihydroxyphenyl)propanoate transport in via proton symport reversible (DHPPPNt2r)
   3-(2,3-Dihydroxyphenyl)propanoate [extracellular space] + H+ [extracellular space] ⇌ 3-(2,3-Dihydroxyphenyl)propanoate [cytosol] + H+ [cytosol]

68. deoxyinosine transport in via proton symport (DINSt2)
   Deoxyinosine [extracellular space] + H+ [extracellular space] → Deoxyinosine [cytosol] + H+ [cytosol]
   Genes: g.242501.CDS.2622 or (g.242501.CDS.4648 or g.242501.CDS.1626)

69. Dopamine transport out via proton symport (DOPAt2)
   dopaminium(1+) [cytosol] + H+ [cytosol] → dopaminium(1+) [extracellular space] + H+ [extracellular space]

70. Deoxyribose transport via ABC system (DRIBabc)
   ATP [cytosol] + 2-deoxy-D-ribose [extracellular space] + H2O [cytosol] → ADP [cytosol] + 2-deoxy-D-ribose [cytosol] + H+ [cytosol] + phosphate [cytosol]
   Genes: g.242501.CDS.908 and (g.242501.CDS.4655 or g.242501.CDS.4047 or g.242501.CDS.780 or g.242501.CDS.2486 or g.242501.CDS.4533 or g.242501.CDS.2708) and (g.242501.CDS.2829 or g.242501.CDS.4450 or g.242501.CDS.3378 or g.242501.CDS.326 or g.242501.CDS.4662 or g.242501.CDS.2839 or g.242501.CDS.86 or g.242501.CDS.4300) and (g.242501.CDS.4861 or g.242501.CDS.104)

71. d_Serine transport via proton symport (DSERt2r)
   H+ [extracellular space] + D-serine [extracellular space] ⇌ H+ [cytosol] + D-serine [cytosol]
   Genes: g.242501.CDS.179 or g.242501.CDS.2989

72. deoxyuridine transport in via proton symport (DURIt2)
   Deoxyuridine [extracellular space] + H+ [extracellular space] → Deoxyuridine [cytosol] + H+ [cytosol]
   Genes: g.242501.CDS.2622 or (g.242501.CDS.1626 or g.242501.CDS.4648)

73. D-Lactate Transport via Proton Symport (D_LACt2)
   H+ [extracellular space] + (R)-lactate [extracellular space] ⇌ H+ [cytosol] + (R)-lactate [cytosol]

74. Na+ lactate / malate H+ antiporter (MALLACDt)
   H+ [cytosol] + (R)-lactate [extracellular space] + (S)-malate(2-) [cytosol] + Sodium [extracellular space] ⇌ H+ [extracellular space] + (R)-lactate [cytosol] + (S)-malate(2-) [extracellular space] + Sodium [cytosol]
   Genes: g.242501.CDS.695 or g.242501.CDS.996

75. malate-H+/na1[c]-lactate antiporter (L_LACNa1t)
   2 H+ [extracellular space] + (S)-lactate [cytosol] + (S)-malate(2-) [extracellular space] + Sodium [cytosol] ⇌ 2 H+ [cytosol] + (S)-lactate [extracellular space] + (S)-malate(2-) [cytosol] + Sodium [extracellular space]
   Genes: g.242501.CDS.695 or g.242501.CDS.996

76. L-lactate reversible transport via proton symport irreversible (L_LACt2)
   H+ [extracellular space] + (S)-lactate [extracellular space] → H+ [cytosol] + (S)-lactate [cytosol]

77. na1[c]/malate symporter (MALNAt)
   (S)-malate(2-) [extracellular space] + Sodium [extracellular space] ⇌ (S)-malate(2-) [cytosol] + Sodium [cytosol]
   Genes: (g.242501.CDS.996 or g.242501.CDS.695) or (g.242501.CDS.4556 or g.242501.CDS.3908)

78. L malate transport in via proton symport (MALt2)
   H+ [extracellular space] + (S)-malate(2-) [extracellular space] → H+ [cytosol] + (S)-malate(2-) [cytosol]
   Genes: g.242501.CDS.2696 or (g.242501.CDS.3908 or g.242501.CDS.4556)

79. Ethanolamine transport in via proton symport (ETHAt2)
   etha [extracellular space] + H+ [extracellular space] → Ethanolamine [cytosol] + H+ [cytosol]
   Genes: g.242501.CDS.5209

80. ethanesulfonate transport via ABC system (ETHSO3abc)
   ATP [cytosol] + ethanesulfonate [extracellular space] + H2O [cytosol] → ADP [cytosol] + ethanesulfonate [cytosol] + H+ [cytosol] + phosphate [cytosol]
   Genes: (g.242501.CDS.1666 or g.242501.CDS.5027 or g.242501.CDS.4841 or g.242501.CDS.1382) and (g.242501.CDS.4996 or g.242501.CDS.3106 or g.242501.CDS.4100) and (g.242501.CDS.5058 or g.242501.CDS.4096 or g.242501.CDS.3885)

81. Ethanol Reversible Transport (ETOHt)
   ethanol [extracellular space] ⇌ ethanol [cytosol]

82. Fucose 1-phosphate transport via phosphate antiport (F1PPt)
   L-Fucose 1-phosphate [extracellular space] + 2 phosphate [cytosol] ⇌ L-Fucose 1-phosphate [cytosol] + 2 phosphate [extracellular space]
   Genes: g.242501.CDS.1181

83. iron (II) transport via ABC system (FE2abc)
   ATP [cytosol] + Fe2+ [extracellular space] + H2O [cytosol] → ADP [cytosol] + Fe2+ [cytosol] + H+ [cytosol] + phosphate [cytosol]
   Genes: g.242501.CDS.943

84. Fe2 NAD oxidoreductase (FE2DH)
   2 Fe2+ + H+ + NAD+ ⇌ 2 Fe3+ + NADH  (cytosol)
   Genes: g.242501.CDS.4270

85. iron (III) transport via ABC system (FE3abc), EC 3.6.3.30
   ATP [cytosol] + Fe3+ [extracellular space] + H2O [cytosol] → ADP [cytosol] + Fe3+ [cytosol] + H+ [cytosol] + phosphate [cytosol]
   Genes: unknown gene

86. iron III transport (FE3t4)
   Fe3+ [extracellular space] → Fe3+ [cytosol]
   Genes: g.242501.CDS.4155 and g.242501.CDS.4728

87. Ferrichrome transport via ABC module (FECRMabc)
   ATP [cytosol] + Ferrichrome [extracellular space] + H2O [cytosol] → ADP [cytosol] + Ferrichrome [cytosol] + H+ [cytosol] + phosphate [cytosol]
   Genes: g.242501.CDS.396 and (g.242501.CDS.706 or g.242501.CDS.2555) and (g.242501.CDS.2463 or g.242501.CDS.142) and unknown gene

88. formate transport in via proton symport (FORt2r)
   Formate [extracellular space] + H+ [extracellular space] ⇌ Formate [cytosol] + H+ [cytosol]

89. D-fructose transport via PEP:Pyr PTS (FRUpts)
   D-Fructose [extracellular space] + Phosphoenolpyruvate [cytosol] → D-Fructose 1-phosphate [cytosol] + pyruvate [cytosol]
   Genes: g.242501.CDS.2593 and unknown gene and (g.242501.CDS.2024 or g.242501.CDS.4561) and (g.242501.CDS.4461 or g.242501.CDS.2593) and (g.242501.CDS.2838 or g.242501.CDS.3608)

90. L-fucose transport via proton symport (2 per proton) (FUCt2_1)
   2 L-fucose [extracellular space] + H+ [extracellular space] ⇌ 2 L-fucose [cytosol] + H+ [cytosol]

91. fumarate reversible transport via symport (FUMt2r)
   Fumarate [extracellular space] + H+ [extracellular space] ⇌ Fumarate [cytosol] + H+ [cytosol]
   Genes: g.242501.CDS.5062 or g.242501.CDS.2696 or g.242501.CDS.4612

92. Glucose-6-phosphate transport via phosphate antiport (G6Pt6_2)
   D-Glucose 6-phosphate [extracellular space] + 2 phosphate [cytosol] ⇌ D-Glucose 6-phosphate [cytosol] + 2 phosphate [extracellular space]
   Genes: g.242501.CDS.1181

93. galactarate transport in via proton symport (GALACt)
   D-Galactarate [extracellular space] + H+ [extracellular space] ⇌ D-Galactarate [cytosol] + H+ [cytosol]
   Genes: g.242501.CDS.1234

94. D-galactonate transport via proton symport, reversible (GALCTNt2r)
   D-Galactonate [extracellular space] + H+ [extracellular space] ⇌ D-Galactonate [cytosol] + H+ [cytosol]
   Genes: g.242501.CDS.1579

95. Galactitol transport via PEP:Pyr PTS (GALTpts)
   galactitol [extracellular space] + Phosphoenolpyruvate [cytosol] → Galactitol 1-phosphate [cytosol] + pyruvate [cytosol]
   Genes: g.242501.CDS.2592 and unknown gene and g.242501.CDS.2237 and (g.242501.CDS.4561 or g.242501.CDS.2024) and (g.242501.CDS.2156 or g.242501.CDS.1465)

96. galacturonate transport in via proton symport (GALURt2r)
   D-Galacturonate [cytosol] + H+ [cytosol] ⇌ D-Galacturonate [extracellular space] + H+ [extracellular space]
   Genes: g.242501.CDS.4332 or g.242501.CDS.1237

97. D-galactose transport via ABC system (GALabc), EC 3.6.3.17
   ATP [cytosol] + D-Galactose [extracellular space] + H2O [cytosol] → ADP [cytosol] + D-Galactose [cytosol] + H+ [cytosol] + phosphate [cytosol]
   Genes: g.242501.CDS.2150 and g.242501.CDS.2034 and g.242501.CDS.2197

98. D-Galactose Transport via Proton Symport (GALt2_2)
   D-Galactose [extracellular space] + 2 H+ [extracellular space] ⇌ D-Galactose [cytosol] + 2 H+ [cytosol]
   Genes: (g.242501.CDS.958 or g.242501.CDS.1681 or g.242501.CDS.3233) or (g.242501.CDS.1737 or g.242501.CDS.3423)

99. D-glucosamine transport via PEP:Pyr PTS (GAMpts)
   D-Glucosamine [extracellular space] + Phosphoenolpyruvate [cytosol] → D-Glucosamine 6-phosphate [cytosol] + pyruvate [cytosol]
   Genes: unknown gene and (g.242501.CDS.4561 or g.242501.CDS.2024)

100. glucosamine transport (proton symport) (GAMt2r)
   D-Glucosamine [extracellular space] + H+ [extracellular space] ⇌ D-Glucosamine [cytosol] + H+ [cytosol]

101. Glycoaldehydye reversible transport (GCALDt)
   glycolaldehyde [extracellular space] ⇌ glycolaldehyde [cytosol]

102. D-gluconate transport via proton symport, reversible (GLCNt2r)
   D-gluconate [extracellular space] + H+ [extracellular space] ⇌ D-gluconate [cytosol] + H+ [cytosol]
   Genes: g.242501.CDS.1200

103. glucarate transport in via proton symport (GLCRt2)
   D-glucarate(2-) [extracellular space] + H+ [extracellular space] ⇌ D-glucarate(2-) [cytosol] + H+ [cytosol]
   Genes: g.242501.CDS.1234

104. glucuronate transport in via proton symport (GLCURt2r)
   D-glucuronate [extracellular space] + H+ [extracellular space] ⇌ D-glucuronate [cytosol] + H+ [cytosol]
   Genes: g.242501.CDS.4332 or g.242501.CDS.1237

105. D-glucose transport via ABC system (GLCabc), EC 3.6.3.17
   ATP [cytosol] + D-glucose [extracellular space] + H2O [cytosol] → ADP [cytosol] + D-glucose [cytosol] + H+ [cytosol] + phosphate [cytosol]
   Genes: g.242501.CDS.2531

106. D-glucose transport via PEP:Pyr PTS (GLCpts)
   D-glucose [extracellular space] + Phosphoenolpyruvate [cytosol] → D-Glucose 6-phosphate [cytosol] + pyruvate [cytosol]
   Genes: ((g.242501.CDS.4830 or g.242501.CDS.4414) and (g.242501.CDS.2433 or g.242501.CDS.4414) and (g.242501.CDS.4830 or g.242501.CDS.4414)) or ((g.242501.CDS.4414 or g.242501.CDS.4830) and unknown gene and (g.242501.CDS.4414 or g.242501.CDS.2433) and (g.242501.CDS.2024 or g.242501.CDS.4561) and (g.242501.CDS.4414 or g.242501.CDS.4830)) or ((g.242501.CDS.1022 or g.242501.CDS.111 or g.242501.CDS.3080) and (g.242501.CDS.1022 or g.242501.CDS.111 or g.242501.CDS.3080))

107. D-glucose transport in via proton symport (GLCt2)
   D-glucose [extracellular space] + H+ [extracellular space] → D-glucose [cytosol] + H+ [cytosol]
   Genes: g.242501.CDS.3423 or g.242501.CDS.1737

108. L-glutamine transport via ABC system (GLNabc), EC 3.6.3.21
   ATP [cytosol] + L-glutamine [extracellular space] + H2O [cytosol] → ADP [cytosol] + L-glutamine [cytosol] + H+ [cytosol] + phosphate [cytosol]
   Genes: (g.242501.CDS.2094 or g.242501.CDS.3838 or g.242501.CDS.4626) and unknown genes

109. L-glutamine reversible transport via proton symport (GLNt2r)
   L-glutamine [extracellular space] + H+ [extracellular space] ⇌ L-glutamine [cytosol] + H+ [cytosol]

110. L-glutamate transport via ABC system (GLUabc), EC 3.6.3.21
   ATP [cytosol] + L-glutamate(1-) [extracellular space] + H2O [cytosol] → ADP [cytosol] + L-glutamate(1-) [cytosol] + H+ [cytosol] + phosphate [cytosol]
   Genes: (g.242501.CDS.4944 or g.242501.CDS.2691 or g.242501.CDS.4707) and (g.242501.CDS.2820 or g.242501.CDS.4251) and (g.242501.CDS.2098 or g.242501.CDS.4611) and g.242501.CDS.4499

111. L-glutamate transport via proton symport, reversible (GLUt2r)
   L-glutamate(1-) [extracellular space] + H+ [extracellular space] ⇌ L-glutamate(1-) [cytosol] + H+ [cytosol]
   Genes: g.242501.CDS.287

112. Glycyl-L-asparagine transport via ABC system (GLYASNabc)
   ATP [cytosol] + Glycyl-L-asparagine [extracellular space] + H2O [cytosol] → ADP [cytosol] + Glycyl-L-asparagine [cytosol] + H+ [cytosol] + phosphate [cytosol]
   Genes: (g.242501.CDS.4235 or g.242501.CDS.3593 or g.242501.CDS.3756) or (g.242501.CDS.3258 or g.242501.CDS.3453 or g.242501.CDS.2333) or (g.242501.CDS.2434 or g.242501.CDS.1595 or g.242501.CDS.4507 or g.242501.CDS.3667 or g.242501.CDS.4373 or g.242501.CDS.3944 or g.242501.CDS.3160) or (g.242501.CDS.2983 or g.242501.CDS.4571 or g.242501.CDS.5193 or g.242501.CDS.3103)

113. Glycyl-L-aspartate transport via ABC system (GLYASPabc)
   ATP [cytosol] + Glycyl-L-aspartate [extracellular space] + H2O [cytosol] → ADP [cytosol] + Glycyl-L-aspartate [cytosol] + H+ [cytosol] + phosphate [cytosol]
   Genes: (g.242501.CDS.3756 or g.242501.CDS.4235 or g.242501.CDS.3593) or (g.242501.CDS.3453 or g.242501.CDS.2333 or g.242501.CDS.3258) or (g.242501.CDS.3667 or g.242501.CDS.4373 or g.242501.CDS.3944 or g.242501.CDS.3160 or g.242501.CDS.2434 or g.242501.CDS.1595 or g.242501.CDS.4507) or (g.242501.CDS.5193 or g.242501.CDS.3103 or g.242501.CDS.2983 or g.242501.CDS.4571)

114. Glycine betaine transport via ABC system (GLYBabc)
   ATP [cytosol] + glycine betaine [extracellular space] + H2O [cytosol] → ADP [cytosol] + glycine betaine [cytosol] + H+ [cytosol] + phosphate [cytosol]
   Genes: (g.242501.CDS.4388 or g.242501.CDS.2375 or g.242501.CDS.2613) or (g.242501.CDS.4053 or g.242501.CDS.2762) or g.242501.CDS.2096

115. sn-Glycerol 3-phosphate transport via ABC system (GLYC3Pabc), EC 3.6.3.20
   ATP [cytosol] + Glycerol 3-phosphate [extracellular space] + H2O [cytosol] → ADP [cytosol] + Glycerol 3-phosphate [cytosol] + H+ [cytosol] + phosphate [cytosol]
   Genes: g.242501.CDS.1017 or g.242501.CDS.1236 or g.242501.CDS.1554 or g.242501.CDS.1306

116. glycerol-3-phosphate transport in via proton symport (GLYC3Pt)
   Glycerol 3-phosphate [extracellular space] + H+ [extracellular space] ⇌ Glycerol 3-phosphate [cytosol] + H+ [cytosol]
   Genes: g.242501.CDS.2284

117. Gly-Cys ABC transporter (GLYCYSabc)
   ATP [cytosol] + Gly-Cys [extracellular space] + H2O [cytosol] → ADP [cytosol] + Gly-Cys [cytosol] + H+ [cytosol] + phosphate [cytosol]
   Genes: (g.242501.CDS.3756 or g.242501.CDS.4235 or g.242501.CDS.3593) or (g.242501.CDS.3258 or g.242501.CDS.2333 or g.242501.CDS.3453) or (g.242501.CDS.2434 or g.242501.CDS.4507 or g.242501.CDS.1595 or g.242501.CDS.4373 or g.242501.CDS.3667 or g.242501.CDS.3944 or g.242501.CDS.3160) or (g.242501.CDS.5193 or g.242501.CDS.3103 or g.242501.CDS.2983 or g.242501.CDS.4571)

118. Glycerol Transport via Channel (GLYCt)
   Glycerol [cytosol] ⇌ Glycerol [extracellular space]
   Genes: g.242501.CDS.2627 or g.242501.CDS.1745

119. Glycyl-L-glutamine transport via ABC system (GLYGLNabc)
   ATP [cytosol] + Glycyl-L-glutamine [extracellular space] + H2O [cytosol] → ADP [cytosol] + Glycyl-L-glutamine [cytosol] + H+ [cytosol] + phosphate [cytosol]
   Genes: (g.242501.CDS.3593 or g.242501.CDS.4235 or g.242501.CDS.3756) or (g.242501.CDS.3258 or g.242501.CDS.2333 or g.242501.CDS.3453) or (g.242501.CDS.3160 or g.242501.CDS.3944 or g.242501.CDS.3667 or g.242501.CDS.4373 or g.242501.CDS.1595 or g.242501.CDS.4507 or g.242501.CDS.2434) or (g.242501.CDS.5193 or g.242501.CDS.3103 or g.242501.CDS.2983 or g.242501.CDS.4571)

120. Glycyl-L-glutamate transport via ABC system (GLYGLUabc)
   ATP [cytosol] + Glycyl-L-glutamate [extracellular space] + H2O [cytosol] → ADP [cytosol] + Glycyl-L-glutamate [cytosol] + H+ [cytosol] + phosphate [cytosol]
   Genes: (g.242501.CDS.4235 or g.242501.CDS.3593 or g.242501.CDS.3756) or (g.242501.CDS.3453 or g.242501.CDS.2333 or g.242501.CDS.3258) or (g.242501.CDS.1595 or g.242501.CDS.4507 or g.242501.CDS.2434 or g.242501.CDS.3944 or g.242501.CDS.3160 or g.242501.CDS.3667 or g.242501.CDS.4373) or (g.242501.CDS.2983 or g.242501.CDS.4571 or g.242501.CDS.5193 or g.242501.CDS.3103)

121. Transport of Glycylleucine by the Apical Pept1 Amino Acid Transporters (GLYLEUPEPT1tc)
   Glycylleucine [extracellular space] + H+ [extracellular space] → Glycylleucine [cytosol] + H+ [cytosol]
   Genes: (g.242501.CDS.3593 or g.242501.CDS.4235 or g.242501.CDS.3756) or (g.242501.CDS.2333 or g.242501.CDS.3453 or g.242501.CDS.3258) or (g.242501.CDS.3944 or g.242501.CDS.3160 or g.242501.CDS.3667 or g.242501.CDS.4373 or g.242501.CDS.1595 or g.242501.CDS.4507 or g.242501.CDS.2434) or (g.242501.CDS.2983 or g.242501.CDS.4571 or g.242501.CDS.5193 or g.242501.CDS.3103)

122. Glycyl-L-methionine transport via ABC system (GLYMETabc)
   ATP [cytosol] + Glycyl-L-methionine [extracellular space] + H2O [cytosol] → ADP [cytosol] + Glycyl-L-methionine [cytosol] + H+ [cytosol] + phosphate [cytosol]
   Genes: (g.242501.CDS.4235 or g.242501.CDS.3593 or g.242501.CDS.3756) or (g.242501.CDS.3258 or g.242501.CDS.2333 or g.242501.CDS.3453) or (g.242501.CDS.3667 or g.242501.CDS.4373 or g.242501.CDS.3160 or g.242501.CDS.3944 or g.242501.CDS.2434 or g.242501.CDS.1595 or g.242501.CDS.4507) or (g.242501.CDS.5193 or g.242501.CDS.3103 or g.242501.CDS.2983 or g.242501.CDS.4571)

123. Glycyl-L-phenylalanine transport via ABC system (GLYPHEabc)
   ATP [cytosol] + Glycylphenylalanine [extracellular space] + H2O [cytosol] → ADP [cytosol] + Glycylphenylalanine [cytosol] + H+ [cytosol] + phosphate [cytosol]
   Genes: (g.242501.CDS.3756 or g.242501.CDS.3593 or g.242501.CDS.4235) or (g.242501.CDS.3258 or g.242501.CDS.2333 or g.242501.CDS.3453) or (g.242501.CDS.2434 or g.242501.CDS.4507 or g.242501.CDS.1595 or g.242501.CDS.4373 or g.242501.CDS.3667 or g.242501.CDS.3160 or g.242501.CDS.3944) or (g.242501.CDS.2983 or g.242501.CDS.4571 or g.242501.CDS.5193 or g.242501.CDS.3103)

124. Glycyl-L-proline transport via ABC system (GLYPROabc)
   ATP [cytosol] + Glycylproline [extracellular space] + H2O [cytosol] → ADP [cytosol] + Glycylproline [cytosol] + H+ [cytosol] + phosphate [cytosol]
   Genes: (g.242501.CDS.4235 or g.242501.CDS.3593 or g.242501.CDS.3756) or (g.242501.CDS.3258 or g.242501.CDS.2333 or g.242501.CDS.3453) or (g.242501.CDS.3160 or g.242501.CDS.3944 or g.242501.CDS.4373 or g.242501.CDS.3667 or g.242501.CDS.4507 or g.242501.CDS.1595 or g.242501.CDS.2434) or (g.242501.CDS.5193 or g.242501.CDS.3103 or g.242501.CDS.2983 or g.242501.CDS.4571)